# Nicotinate and nicotinamide metabolism - Neisseria meningitidis Z2491 (serogroup A)
KEGG pathway nma00760
Organism: Neisseria meningitidis Z2491 (serogroup A) (Prokaryotes > Bacteria > Betaproteobacteria > Neisseria)
Derived from the reference map by orthology, which does not show that the pathway is active here.
Class: Metabolism > Metabolism of cofactors and vitamins

## NAD biosynthesis, aspartate => quinolinate => NAD (module M00115, complete in this genome)
(1) L-Aspartate => Iminoaspartate. L-Aspartate + Oxygen <=> Iminoaspartate + Hydrogen peroxide (R00481, EC 1.4.3.16). Catalysed by L-aspartate oxidase: NMA2092.
(2) Iminoaspartate => Quinolinate. Quinolinate + 2 H2O + Orthophosphate <=> Iminoaspartate + Glycerone phosphate (R04292, EC 2.5.1.72). Catalysed by quinolinate synthase: NMA2090.
(3) Quinolinate => Nicotinate D-ribonucleotide. Nicotinate D-ribonucleotide + Diphosphate + CO2 <=> Quinolinate + 5-Phospho-alpha-D-ribose 1-diphosphate (R03348, EC 2.4.2.19). Catalysed by nicotinate-nucleotide pyrophosphorylase (carboxylating): NMA2088.
(4) Nicotinate D-ribonucleotide <=> Deamino-NAD+. ATP + Nicotinate D-ribonucleotide <=> Diphosphate + Deamino-NAD+ (R03005, EC 2.7.7.18). Catalysed by nicotinate-nucleotide adenylyltransferase: NMA0416.
(5) Deamino-NAD+ => NAD+. ATP + Deamino-NAD+ + Ammonia <=> AMP + Diphosphate + NAD+ (R00189, EC 6.3.1.5). Catalysed by NAD+ synthase: NMA1576.

## Further reactions
Succinate semialdehyde => Succinate. Succinate semialdehyde + NAD+ + H2O <=> Succinate + NADH + H+ (R00713, EC 1.2.1.16, 1.2.1.24). Catalysed by succinate-semialdehyde dehydrogenase / glutarate-semialdehyde dehydrogenase: NMA1696; succinate-semialdehyde dehydrogenase: NMA1565.
Succinate semialdehyde => Succinate. Succinate semialdehyde + NADP+ + H2O <=> Succinate + NADPH + H+ (R00714, EC 1.2.1.16, 1.2.1.79). Catalysed by succinate-semialdehyde dehydrogenase / glutarate-semialdehyde dehydrogenase: NMA1696; succinate-semialdehyde dehydrogenase: NMA1565.
Nicotinate D-ribonucleotide <=> Nicotinate. Nicotinate D-ribonucleotide + Diphosphate + ADP + Orthophosphate <=> Nicotinate + 5-Phospho-alpha-D-ribose 1-diphosphate + ATP + H2O + H+ (R01724, EC 6.3.4.21). Catalysed by nicotinate phosphoribosyltransferase: NMA1706.
Nicotinate D-ribonucleotide => Nicotinate D-ribonucleoside. Nicotinate D-ribonucleotide + H2O <=> Nicotinate D-ribonucleoside + Orthophosphate (R03346, EC 3.1.3.5). Catalysed by 5'-nucleotidase: NMA0425; 5'/3'-nucleotidase: NMA1693.
Nicotinamide => Nicotinate. Nicotinamide + H2O <=> Nicotinate + Ammonia (R01268, EC 3.5.1.19). Catalysed by nicotinamidase/pyrazinamidase: NMA0244.
Nicotinamide D-ribonucleotide <=> NAD+. ATP + Nicotinamide D-ribonucleotide <=> Diphosphate + NAD+ (R00137, EC 2.7.7.18). Catalysed by nicotinate-nucleotide adenylyltransferase: NMA0416.
NAD+ => NADP+. ATP + NAD+ <=> ADP + NADP+ (R00104, EC 2.7.1.23). Catalysed by NAD+ kinase: NMA1017.
NAD+ <=> NADP+. NADPH + NAD+ + H+ <=> NADP+ + NADH + H+ (R13176, EC 7.1.1.1). Catalysed by proton-translocating NAD(P)+ transhydrogenase subunit alpha: NMA1177; proton-translocating NAD(P)+ transhydrogenase subunit beta: NMA1175.
Nicotinamide D-ribonucleotide => Nicotinate D-ribonucleotide. Nicotinamide D-ribonucleotide + H2O <=> Nicotinate D-ribonucleotide + Ammonia (R02322, EC 3.5.1.42). Catalysed by nicotinamide-nucleotide amidase: NMA0289.
Nicotinamide D-ribonucleotide => Nicotinamide-beta-riboside. Nicotinamide D-ribonucleotide + H2O <=> Nicotinamide-beta-riboside + Orthophosphate (R02323, EC 3.1.3.5). Catalysed by 5'-nucleotidase: NMA0425; 5'/3'-nucleotidase: NMA1693.

## Modules complete in this genome
NAD biosynthesis, aspartate => quinolinate => NAD (M00115)
